Pathway: Arginine biosynthesis - Klebsiella michiganensis M1
KEGG pathway kom00220
Organism: Klebsiella michiganensis M1 (Prokaryotes > Bacteria > Enterobacteria > Klebsiella)
The steps and any description are KEGG's general ones. This genome's genes are matched to them by orthology.
Class: Metabolism > Amino acid metabolism

Ornithine biosynthesis, glutamate => ornithine (module M00028, complete in this genome):
1. L-Glutamate => N-Acetyl-L-glutamate. Acetyl-CoA + L-Glutamate <=> CoA + N-Acetyl-L-glutamate (R00259, EC 2.3.1.1). Catalysed by amino-acid N-acetyltransferase: HR38_00015.
2. N-Acetyl-L-glutamate => N-Acetyl-L-glutamate 5-phosphate. ATP + N-Acetyl-L-glutamate <=> ADP + N-Acetyl-L-glutamate 5-phosphate (R02649, EC 2.7.2.8). Catalysed by acetylglutamate kinase: HR38_05920.
3. N-Acetyl-L-glutamate 5-phosphate => N-Acetyl-L-glutamate 5-semialdehyde. N-Acetyl-L-glutamate 5-semialdehyde + Orthophosphate + NADP+ <=> N-Acetyl-L-glutamate 5-phosphate + NADPH + H+ (R03443, EC 1.2.1.38). Catalysed by N-acetyl-gamma-glutamyl-phosphate reductase: HR38_05915.
4. N-Acetyl-L-glutamate 5-semialdehyde => N-Acetylornithine. N-Acetylornithine + 2-Oxoglutarate <=> N-Acetyl-L-glutamate 5-semialdehyde + L-Glutamate (R02283, EC 2.6.1.11). Catalysed by acetylornithine/N-succinyldiaminopimelate aminotransferase: argD (HR38_03095).
5. N-Acetylornithine => L-Ornithine. N-Acetylornithine + H2O <=> Acetate + L-Ornithine (R00669, EC 3.5.1.16). Catalysed by acetylornithine deacetylase: HR38_05910, HR38_17580.

Arginine biosynthesis, ornithine => arginine (module M00844, complete in this genome):
1. Carbamoyl phosphate + L-Ornithine => L-Citrulline. Carbamoyl phosphate + L-Ornithine <=> Orthophosphate + L-Citrulline (R01398, EC 2.1.3.3). Catalysed by ornithine carbamoyltransferase: HR38_08020.
2. L-Citrulline + L-Aspartate => N-(L-Arginino)succinate. ATP + L-Citrulline + L-Aspartate <=> AMP + Diphosphate + N-(L-Arginino)succinate (R01954, EC 6.3.4.5). Catalysed by argininosuccinate synthase: HR38_02225.
3. N-(L-Arginino)succinate => L-Arginine + Fumarate. N-(L-Arginino)succinate <=> Fumarate + L-Arginine (R01086, EC 4.3.2.1). Catalysed by argininosuccinate lyase: HR38_05925.

Ornithine-ammonia cycle (module M00978, partly present):
1. Ammonia => L-Glutamine. ATP + L-Glutamate + Ammonia <=> ADP + Orthophosphate + L-Glutamine (R00253, EC 6.3.1.2). Catalysed by glutamine synthetase: glnA (HR38_05400).
2. L-Glutamine => Carbamoyl phosphate. 2 ATP + L-Glutamine + HCO3- + H2O <=> 2 ADP + Orthophosphate + L-Glutamate + Carbamoyl phosphate (R00575, EC 6.3.5.5). Catalysed by carbamoyl-phosphate synthase large subunit: carB (HR38_09390); carbamoyl-phosphate synthase small subunit: HR38_09385.
3. Carbamoyl phosphate => L-Citrulline. Reaction R01398 (HR38_08020), as in step 1 of module M00844.
4. L-Citrulline => N-(L-Arginino)succinate. Reaction R01954 (HR38_02225), as in step 2 of module M00844.
5. N-(L-Arginino)succinate => L-Arginine. Reaction R01086 (HR38_05925), as in step 3 of module M00844.
6. L-Arginine => CO2 + Ammonia. Reaction R13308. No gene is listed for this step.

Further reactions:
- N-Acetyl-L-citrulline => L-Citrulline. N-Acetyl-L-citrulline + H2O <=> Acetate + L-Citrulline (R09107, EC 3.5.1.16). Catalysed by acetylornithine deacetylase: HR38_05910, HR38_17580.
- L-Arginine => L-Ornithine + Urea. L-Arginine + H2O <=> L-Ornithine + Urea (R00551, EC 3.5.3.1). Catalysed by arginase: HR38_00690.
- L-Glutamate <=> Ammonia. L-Glutamate + NAD+ + H2O <=> 2-Oxoglutarate + Ammonia + NADH + H+ (R00243, EC 1.4.1.3). Catalysed by glutamate dehydrogenase (NAD(P)+): HR38_16955, HR38_17855.
- Ammonia <=> Carbamoyl phosphate. ATP + Ammonia + HCO3- <=> ADP + Carbamoyl phosphate + H2O (R00150, EC 2.7.2.2). Catalysed by carbamate kinase: HR38_21580.
- L-Glutamate <=> Ammonia. L-Glutamate + NADP+ + H2O <=> 2-Oxoglutarate + Ammonia + NADPH + H+ (R00248, EC 1.4.1.3, 1.4.1.4). Catalysed by glutamate dehydrogenase (NAD(P)+): HR38_16955, HR38_17855; glutamate dehydrogenase (NADP+): HR38_16375.
- L-Glutamine => Ammonia. L-Glutamine + H2O <=> L-Glutamate + Ammonia (R00256, EC 3.5.1.2, 6.3.5.5). Catalysed by glutaminase: HR38_19555, HR38_13420; carbamoyl-phosphate synthase large subunit: carB; carbamoyl-phosphate synthase small subunit: HR38_09385.
- Urea <=> Urea-1-carboxylate. ATP + Urea + HCO3- <=> ADP + Orthophosphate + Urea-1-carboxylate (R00774, EC 6.3.4.6). Catalysed by urea/guanidine carboxylase: HR38_18615.
- Urea-1-carboxylate => CO2. Urea-1-carboxylate + H2O <=> 2 CO2 + 2 Ammonia (R00005, EC 3.5.1.54). Catalysed by allophanate hydrolase: HR38_18620.
- Urea => Ammonia + HCO3-. Urea + 2 H2O <=> HCO3- + 2 Ammonia (R13420, EC 3.5.1.5). Catalysed by urease subunit alpha: ureC (HR38_01690); urease subunit beta: ureB (HR38_01685); urease subunit gamma: ureA (HR38_01680).
- 2-Oxoglutarate => L-Glutamate. L-Alanine + 2-Oxoglutarate <=> Pyruvate + L-Glutamate (R00258, EC 2.6.1.2). Catalysed by alanine-synthesizing transaminase: HR38_24535.
- 2-Oxoglutarate => L-Glutamate. L-Aspartate + 2-Oxoglutarate <=> Oxaloacetate + L-Glutamate (R00355, EC 2.6.1.1). Catalysed by aspartate aminotransferase: HR38_16985, HR38_14885; aspartate aminotransferase: HR38_14620.

Modules complete in this genome:
- Ornithine biosynthesis, glutamate => ornithine (M00028)
- Arginine biosynthesis, ornithine => arginine (M00844)
